Porphyrin metabolism - Sphingobacterium sp. R2
KEGG pathway sprz00860
Organism: Sphingobacterium sp. R2 (Prokaryotes > Bacteria > Bacteroidota > Sphingobacterium)
Genes are placed on KEGG's reference pathway by orthology. The organism may not use every step.
Only part of this genome's gene assignments is listed here.
Class: Metabolism > Metabolism of cofactors and vitamins

Heme biosynthesis, plants and bacteria, glutamate => heme (module M00121, complete in this genome)
1) L-Glutamate => L-Glutamyl-tRNA(Glu). tRNA(Glu) + L-Glutamate + ATP <=> L-Glutamyl-tRNA(Glu) + Diphosphate + AMP (R05578, EC 6.1.1.17). Catalysed by glutamyl-tRNA synthetase: gltX (VXM68_03565).
2) L-Glutamyl-tRNA(Glu) => (S)-4-Amino-5-oxopentanoate. L-Glutamyl-tRNA(Glu) + NADPH + H+ <=> (S)-4-Amino-5-oxopentanoate + tRNA(Glu) + NADP+ (R04109, EC 1.2.1.70). Catalysed by glutamyl-tRNA reductase: hemA (VXM68_08035).
3) (S)-4-Amino-5-oxopentanoate => 5-Aminolevulinate. Reaction R02272.
4) 5-Aminolevulinate => Porphobilinogen. 2 5-Aminolevulinate <=> Porphobilinogen + 2 H2O (R00036, EC 4.2.1.24). Catalysed by porphobilinogen synthase: hemB (VXM68_08025).
5) Porphobilinogen => Hydroxymethylbilane. 4 Porphobilinogen + H2O <=> Hydroxymethylbilane + 4 Ammonia (R00084, EC 2.5.1.61). Catalysed by hydroxymethylbilane synthase: hemC (VXM68_08030).
6) Hydroxymethylbilane => Uroporphyrinogen III. Reaction R03165.
7) Uroporphyrinogen III => Coproporphyrinogen III. Uroporphyrinogen III <=> Coproporphyrinogen III + 4 CO2 (R03197, EC 4.1.1.37). Catalysed by uroporphyrinogen decarboxylase: hemE (VXM68_01580).
8) Coproporphyrinogen III => Protoporphyrinogen IX. Coproporphyrinogen III + Oxygen <=> Protoporphyrinogen IX + 2 CO2 + 2 H2O (R03220, EC 1.3.3.3). Catalysed by coproporphyrinogen III oxidase: hemF (VXM68_15160). Alternatively: Coproporphyrinogen III + 2 S-Adenosyl-L-methionine <=> Protoporphyrinogen IX + 2 CO2 + 2 L-Methionine + 2 5'-Deoxyadenosine (R06895, EC 1.3.98.3). Catalysed by oxygen-independent coproporphyrinogen III oxidase: hemN (VXM68_12045).
9) Protoporphyrinogen IX => Protoporphyrin. Protoporphyrinogen IX + 3 Acceptor <=> Protoporphyrin + 3 Reduced acceptor (R12605, EC 1.3.99.-). Catalysed by protoporphyrinogen IX oxidase: hemJ (VXM68_01575).
10) Protoporphyrin => Heme. Protoporphyrin + Fe2+ <=> Heme + 2 H+ (R00310, EC 4.98.1.1). Catalysed by protoporphyrin/coproporphyrin ferrochelatase: hemH (VXM68_04010).

Further reactions
- Uroporphyrinogen III => Precorrin 2. 2 S-Adenosyl-L-methionine + Uroporphyrinogen III <=> 2 S-Adenosyl-L-homocysteine + Precorrin 2 (R03194, EC 2.1.1.107). Catalysed by uroporphyrin-III C-methyltransferase: cobA (VXM68_11310), cobA (VXM68_15940).
- Coproporphyrin III => Fe-coproporphyrin III. Fe-coproporphyrin III + 2 H+ <=> Coproporphyrin III + Fe2+ (R11329, EC 4.99.1.9). Catalysed by protoporphyrin/coproporphyrin ferrochelatase: hemH.
- Uroporphyrinogen I => Coproporphyrinogen I. Uroporphyrinogen I <=> Coproporphyrinogen I + 4 CO2 (R04972, EC 4.1.1.37). Catalysed by uroporphyrinogen decarboxylase: hemE.
- Bilirubin beta-diglucuronide => D-Urobilinogen. Bilirubin beta-diglucuronide + 2 H2O + 3 Reduced acceptor <=> D-Urobilinogen + 2 D-Glucuronate + 3 Acceptor (R04979, EC 3.2.1.31). Catalysed by beta-glucuronidase: VXM68_10485.
- Heme => Heme O. Heme + H2O + trans,trans-Farnesyl diphosphate <=> Heme O + Diphosphate (R07411, EC 2.5.1.141). Catalysed by heme o synthase: cyoE (VXM68_08780).

Modules complete in this genome
- Heme biosynthesis, plants and bacteria, glutamate => heme (M00121)
